Galactose metabolism in Homo sapiens
Subsystem of model (SysBioChalmers/EnzymeConstrained_humanModels), a genome-scale metabolic model of Homo sapiens. It holds 20 reactions and 27 genes.

1. HMR_4130, EC 2.7.1.6
   ATP + galactose -> ADP + alpha-D-galactose-1-phosphate + H+  (cytosol)
   Genes: GALK1 or GALK2

2. HMR_4131, EC 2.7.7.12
   glucose-1-phosphate + UDP-galactose <-> alpha-D-galactose-1-phosphate + UDP-glucose  (cytosol)
   Genes: GALT

3. HMR_8767, EC 2.7.7.12
   alpha-D-galactose-1-phosphate + H+ + UTP -> PPi + UDP-galactose  (cytosol)
   Genes: GALT

4. HMR_4128, EC 5.1.3.2
   UDP-galactose <-> UDP-glucose  (cytosol)
   Genes: GALE
   Evidence: PMID 191453, 845161

5. HMR_4132, EC 2.7.7.12
   galactose-1-phosphate + UDP-glucose -> glucose-1-phosphate + UDP-galactose  (cytosol)
   Genes: GALT
   Evidence: PMID 10993714

6. HMR_3944, EC 2.7.7.9
   glucose-1-phosphate + H+ + UTP -> PPi + UDP-glucose  (cytosol)
   Genes: UGP2
   Evidence: PMID 223665, 4433565, 4436332, 6318818, 6320876, 8612650

7. HMR_4303, EC 3.2.1.10, 3.2.1.20, 3.2.1.48
   H2O + sucrose -> fructose + glucose  (extracellular)
   Genes: SI or GAA or GANC or MGAM
   Evidence: PMID 12055199

8. HMR_4832, EC 3.2.1.23
   3-keto-beta-D-galactose + glucose <-> 3-ketolactose + H2O  (extracellular)
   Genes: LCT or GLB1L or GLB1 or TMPPE
   Evidence: PMID 3109378

9. HMR_4414, EC 2.7.1.6
   ATP + galactose -> ADP + galactose-1-phosphate + H+  (cytosol)
   Genes: GALK1 or GALK2 or FAM227B
   Evidence: PMID 8908517

10. HMR_4415, EC 3.2.1.23, 3.2.1.108
   H2O + lactose -> galactose + glucose  (extracellular)
   Genes: LCT or GLB1L or GLB1 or TMPPE
   Evidence: PMID 6786877

11. HMR_4416, EC 3.2.1.22, 3.2.1.23
   galactosylglycerol + H2O -> galactose + glycerol  (extracellular)
   Genes: GLA or GLB1 or RPL36A
   Evidence: PMID 3569296

12. HMR_7674, EC 2.4.1.22
   glucose + UDP-galactose -> H+ + lactose + UDP  (Golgi apparatus)
   Genes: B4GALT1 or B4GALT2

13. Ketohexokinase (HMR_8761), EC 2.7.1.3
   ATP + D-tagatose -> ADP + D-tagatose-6-phosphate + H+  (cytosol)
   Genes: KHK

14. HMR_4774, EC 2.7.1.11
   CDP + H+ + tagatose-1,6-bisphosphate <-> CTP + D-tagatose-6-phosphate  (cytosol)
   Genes: PFKP or PFKL or PFKM
   Evidence: PMID 131802, 1810251, 193556, 2987258, 6091737

15. HMR_4775, EC 2.7.1.11
   D-tagatose-6-phosphate + ITP <-> H+ + IDP + tagatose-1,6-bisphosphate  (cytosol)
   Genes: PFKP or PFKL or PFKM
   Evidence: PMID 131802, 1810251

16. Fructose-Bisphosphate Aldolase (HMR_8762), EC 4.1.2.13
   D-tagatose-6-phosphate <-> DHAP + glyceraldehyde  (cytosol)
   Genes: ALDOC or ALDOB or ALDOA

17. D-Tagatose 1-Phosphate D-Glyceraldehyde-3-Phosphate-Lyase (FBA5), EC 4.1.2.13
   D-Tagatose 1-Phosphate <-> DHAP + glyceraldehyde  (cytosol)
   Genes: ALDOB
   Evidence: PMID 2996495, 6284103, 6298387

18. HMR_8764, EC 3.2.1.108
   H2O + lactose -> galactose + glucose  (lysosome)
   Genes: LCT

19. HMR_8766, EC 1.1.1.21
   galactose + H+ + NADPH <-> galactitol + NADP+  (cytosol)
   Genes: AKR1B1 or AKR1B10

20. Ketohexokinase (D-Tagatose) (KHK3), EC 2.7.1.3
   ATP + D-tagatose -> ADP + H+ + D-Tagatose 1-Phosphate  (cytosol)
   Genes: KHK
   Evidence: PMID 2996495, 6284103, 6298387

Genes: UGP2, GALE, GALK1, GALK2, GALT, SI, GAA, GANC, MGAM, FAM227B, LCT, GLB1L, GLB1, TMPPE, GLA, RPL36A, PFKP, PFKL, PFKM, B4GALT1, B4GALT2, KHK, ALDOC, ALDOB, ALDOA, AKR1B1, AKR1B10